One subsystem of lane122s000516_shovill (franciscozorrilla/soil_auxo), a genome-scale metabolic model of an organism or community that the file does not name: 10 reactions and 10 genes.
The model file names no subsystems; reactions are grouped by the subsystem or pathway that their identifiers have in BiGG, VMH, KEGG or MetaCyc, so a group may be only a fragment of its pathway.

reaction | equation | compartment | EC | gene rule | PMID
Alkaline phosphatase  Dihydroneopterin | 2-Amino-4-hydroxy-6-(erythro-1,2,3-trihydroxypropyl)dihydropteridine triphosphate + 3 H2O => Dihydroneopterin + 2 H+ + 3 Phosphate | cytosol | 3.1.3.1 | contig00007_174 | -
Folate reductase | Folate + NADPH + H+ => 7,8-Dihydrofolate + NADP+ | cytosol | 1.5.1.3 | contig00001_32 | -
Aminomethyltransferase | 5-Formyltetrahydrofolate + H+ => H2O + 5,10-Methenyltetrahydrofolate | cytosol | 2.1.2.10 | contig00002_201 | -
Methenyltetrahydrofolate cyclohydrolase | H2O + 5,10-Methenyltetrahydrofolate <=> 10-Formyltetrahydrofolate + H+ | cytosol | 1.5.1.15, 3.5.4.9 | contig00002_148 | -
Methylenetetrahydrofolate dehydrogenase (NADP) | 5,10-Methylenetetrahydrofolate + NADP+ <=> 5,10-Methenyltetrahydrofolate + NADPH | cytosol | 1.5.1.5 | contig00002_148 | -
Glycolaldehyde dehydrogenase | Glycolaldehyde + H2O + NAD+ => Glycolate + 2 H+ + NADH | cytosol | 1.2.1.21 | contig00007_27 | -
Glycine Cleavage System | Glycine + NAD+ + 5,6,7,8-Tetrahydrofolate => CO2 + 5,10-Methylenetetrahydrofolate + NADH + Ammonium | cytosol | 1.4.4.2, 1.8.1.4, 2.1.2.10 | contig00002_168 and contig00002_170 | -
5 10 methylenetetrahydrofolatereductase  NADPH | 2 H+ + 5,10-Methylenetetrahydrofolate + NADPH => 5-Methyltetrahydrofolate + NADP+ | cytosol | 1.5.1.20 | contig00007_201 | -
2-amino-4-hydroxy-6-hydroxymethyldihydropteridine diphosphokinase | 2 Amino 4 hydroxy 6 hydroxymethyl 7 8 dihydropteridine + ATP => 2 Amino 4 hydroxy 6 hydroxymethyl 7 8 dihydropteridine diphosphate + AMP + H+ | cytosol | - | contig00015_50 | -
Dihydropteroate synthase | 2 Amino 4 hydroxy 6 hydroxymethyl 7 8 dihydropteridine diphosphate + 4-Aminobenzoate => Dihydropteroate + Diphosphate | cytosol | 2.5.1.15 | contig00015_48 | -

Subsystem: Folate Metabolism